Path2Models BMID000000142716: Linoleic acid metabolism
Organism: Helicobacter pylori Puno120
1 reaction and 1 gene.
The model assigns no subsystems; reactions are grouped by the KEGG pathway of their KEGG reaction, so a group may be only a fragment of its pathway. Arrows are two-way because the pipeline did not curate directions.

1. Phosphatidylcholine 2-acylhydrolase (MNXR48787_i), EC 3.1.1.4
   linoleate + 1-acylglycerophosphocholine <-> a 1,2-diacyl-sn-glycero-3-phosphocholine + H2O  (intracellular)
   Genes: HPPN120_02425